trans-3-hydroxy-L-proline degradation in an organism or community that the file does not name
Subsystem of GCA_000828055.2 (dienerlab/2026_strain_course), a genome-scale metabolic model of an organism or community that the file does not name. It holds 4 reactions and 1 gene.

1. L-proline:NAD+ 2-oxidoreductase (rxn00928_c0), EC 1.5.1.49, 1.5.1.1
   2 H+ + NADH + 1-Pyrroline-2-carboxylate -> NAD + L-Proline  (cytosol)
   Genes: CP010523_2_4438
   KEGG R01246; MetaNetX MNXR106883

2. L-proline:NADP+ 2-oxidoreductase (rxn00930_c0), EC 1.5.1.49, 1.5.1.1
   2 H+ + NADPH + 1-Pyrroline-2-carboxylate -> NADP + L-Proline  (cytosol)
   Genes: CP010523_2_4438
   KEGG R01249; MetaNetX MNXR106884

3. L-Pipecolate:NAD+ 2-oxidoreductase (rxn01578_c0), EC 1.5.1.49, 1.5.1.1
   NAD + L-Pipecolate -> 2 H+ + NADH + delta1-Piperideine-2-carboxylate  (cytosol)
   Genes: CP010523_2_4438
   KEGG R02201; MetaNetX MNXR94712

4. L-Pipecolate:NADP+ 2-oxidoreductase (rxn01579_c0), EC 1.5.1.49, 1.5.1.1
   NADP + L-Pipecolate -> 2 H+ + NADPH + delta1-Piperideine-2-carboxylate  (cytosol)
   Genes: CP010523_2_4438
   KEGG R02203; MetaNetX MNXR94711